Murein Recycling in an organism or community that the file does not name
Subsystem of SRR9220488.asm1 (Gibbons-Lab/2021_microbiome_course_data), a genome-scale metabolic model of an organism or community that the file does not name. It holds 38 reactions and 50 genes.
The model file names no subsystems; reactions are grouped by the subsystem or pathway that their identifiers have in BiGG, VMH, KEGG or MetaCyc, so a group may be only a fragment of its pathway.

reaction | equation | compartment | EC | gene rule | PMID
ALAALAD: D-alanine-D-alanine dipeptidase | D-Alanyl-D-alanine + H2O → 2 D-Alanine | cytosol | 3.4.13.22 | k141_117_13 or k141_552_12 | -
MDDEP2pp: Murein D,D-endopeptidase (murein3px4p) (periplasm) | H2O + Two disacharide linked murein units, tripeptide crosslinked tetrapeptide (A2pm->D-ala) (middle of chain) → Two linked disacharide tetrapeptide and tripeptide murein units (uncrosslinked, middle of chain) | periplasm | - | k141_378_82 or k141_381_60 or k141_406_76 or k141_475_127 or k141_475_80 or k141_552_18 or k141_554_41 | -
MLTGY2pp: Murein lytic transglycosylase (murein4p3p) (periplasm) | Two linked disacharide tetrapeptide and tripeptide murein units (uncrosslinked, middle of chain) → N-Acetyl-D-glucosamine(anhydrous)N-Acetylmuramyl-tripeptide + N-Acetyl-D-glucosamine(anhydrous)N-Acetylmuramyl-tetrapeptide | periplasm | - | k141_120_145 or k141_209_6 or k141_413_17 or k141_493_24 or k141_615_85 or k141_654_59 or k141_695_5 or k141_86_155 or k141_86_42 | -
AGM3PApp: N-Acetyl-D-glucosamine(anhydrous)N-Acetylmuramyl-tripeptide amidase (periplasm) | N-Acetyl-D-glucosamine(anhydrous)N-Acetylmuramyl-tripeptide + H2O → L-alanine-D-glutamate-meso-2,6-diaminoheptanedioate + N-Acetyl-D-glucosamine(anhydrous)N-Acetylmuramic acid | periplasm | - | k141_267_33 or k141_393_63 or k141_406_163 or k141_86_156 | -
3PEPTabcpp: Tripeptide (LalaDgluMdap) transport via ABC system (periplasm) | L-alanine-D-glutamate-meso-2,6-diaminoheptanedioate [periplasm] + ATP [cytosol] + H2O [cytosol] → L-alanine-D-glutamate-meso-2,6-diaminoheptanedioate [cytosol] + ADP [cytosol] + H+ [cytosol] + Phosphate [cytosol] | several | - | k141_475_129 or k141_475_130 or k141_475_131 or k141_475_132 or (k141_475_129 and k141_475_130 and k141_475_131 and k141_475_132) or (k141_410_19 and k141_615_28 and k141_615_29 and k141_615_30 and k141_615_31) or (k141_615_28 and k141_615_29 and k141_615_30 and k141_615_31 and k141_615_32) | -
LADGMDH: L-alanyl-gamma-D-glutamyl-meso-diaminopimelate hydrolase | L-alanine-D-glutamate-meso-2,6-diaminoheptanedioate + H2O → Meso-2,6-Diaminoheptanedioate + L-alanine-D-glutamate | cytosol | - | k141_410_23 | -
ALAGLUE: L-alanyl-gamma-glutamate epimerase | L-alanine-D-glutamate ⇌ L-alanine-L-glutamate | cytosol | 5.1.1.20 | k141_410_24 | -
LALGP: L-alanyl-gamma-L-glutamate peptidase | L-alanine-L-glutamate + H2O → L-Alanine + L-Glutamate | cytosol | 3.4.13.18 | k141_241_105 or k141_267_121 or k141_393_1 | -
UM3PL: UDP-N-acetylmuramate:L-alanyl-gamma-D-glutamyl-meso-diaminopimelate ligase | L-alanine-D-glutamate-meso-2,6-diaminoheptanedioate + ATP + UDP-N-acetylmuramate → ADP + H+ + Phosphate + UDP-N-acetylmuramoyl-L-alanyl-D-gamma-glutamyl-meso-2,6-diaminopimelate | cytosol | - | k141_267_95 | -
AGMt2pp: GlcNAc-anhMurNAc transport in via proton symport (periplasm) | N-Acetyl-D-glucosamine(anhydrous)N-Acetylmuramic acid [periplasm] + H+ [periplasm] → N-Acetyl-D-glucosamine(anhydrous)N-Acetylmuramic acid [cytosol] + H+ [cytosol] | several | - | k141_573_46 | -
AGMH: N-Acetyl-D-glucosamine(anhydrous)N-Acetylmuramyl beta -1,4-N-acetylglucosaminidase | N-Acetyl-D-glucosamine(anhydrous)N-Acetylmuramic acid + H2O → N-Acetyl-D-glucosamine + 1,6-anhydrous-N-Acetylmuramate | cytosol | - | k141_573_11 or k141_654_49 | -
ACGAMK: N-acetylglucosamine kinase | N-Acetyl-D-glucosamine + ATP → N-Acetyl-D-glucosamine 6-phosphate + ADP + H+ | cytosol | 2.7.1.59 | k141_654_37 | -
ANHMK: 1,6-anhydrous-N-Acetylmuramate kinase | 1,6-anhydrous-N-Acetylmuramate + ATP + H2O → N-acetylmuramate 6-phosphate + ADP + H+ | cytosol | - | k141_381_74 | -
AGM3Pt2pp: GlcNAc-anhMurNAc tripeptide transport in via proton symport (periplasm) | N-Acetyl-D-glucosamine(anhydrous)N-Acetylmuramyl-tripeptide [periplasm] + H+ [periplasm] → N-Acetyl-D-glucosamine(anhydrous)N-Acetylmuramyl-tripeptide [cytosol] + H+ [cytosol] | several | - | k141_573_46 | -
AGM3PA: N-Acetyl-D-glucosamine(anhydrous)N-Acetylmuramyl-tripeptide amidase | N-Acetyl-D-glucosamine(anhydrous)N-Acetylmuramyl-tripeptide + H2O → L-alanine-D-glutamate-meso-2,6-diaminoheptanedioate + N-Acetyl-D-glucosamine(anhydrous)N-Acetylmuramic acid | cytosol | - | k141_120_31 or k141_86_156 | -
AGM3PH: N-Acetyl-D-glucosamine(anhydrous)N-Acetylmuramyl-tripeptide beta -1,4-N-acetylglucosaminidase | N-Acetyl-D-glucosamine(anhydrous)N-Acetylmuramyl-tripeptide + H2O → N-Acetyl-D-glucosamine + 1,6-anhydrous-N-Acetylmuramyl-tripeptide | cytosol | - | k141_573_11 or k141_654_49 | -
AM3PA: Anhydrous-N-Acetylmuramyl-tripeptide amidase | 1,6-anhydrous-N-Acetylmuramyl-tripeptide + H2O → L-alanine-D-glutamate-meso-2,6-diaminoheptanedioate + 1,6-anhydrous-N-Acetylmuramate | cytosol | - | k141_120_31 or k141_86_156 | -
AGM4PApp: N-Acetyl-D-glucosamine(anhydrous)N-Acetylmuramyl-tetrapeptide amidase (periplasm) | N-Acetyl-D-glucosamine(anhydrous)N-Acetylmuramyl-tetrapeptide + H2O → L-alanine-D-glutamate-meso-2,6-diaminoheptanedioate-D-alanine + N-Acetyl-D-glucosamine(anhydrous)N-Acetylmuramic acid | periplasm | - | k141_267_33 or k141_393_63 or k141_406_163 or k141_86_156 | -
4PCPpp: Tetrapeptide L,D-carboxypeptidase (periplasm) | L-alanine-D-glutamate-meso-2,6-diaminoheptanedioate-D-alanine + H2O → L-alanine-D-glutamate-meso-2,6-diaminoheptanedioate + D-Alanine | periplasm | - | k141_475_127 | -
4PEPTabcpp: Tetrapeptide (LalaDgluMdapDala) transport via ABC system (periplasm) | L-alanine-D-glutamate-meso-2,6-diaminoheptanedioate-D-alanine [periplasm] + ATP [cytosol] + H2O [cytosol] → L-alanine-D-glutamate-meso-2,6-diaminoheptanedioate-D-alanine [cytosol] + ADP [cytosol] + H+ [cytosol] + Phosphate [cytosol] | several | - | k141_475_129 or k141_475_130 or k141_475_131 or k141_475_132 or (k141_475_129 and k141_475_130 and k141_475_131 and k141_475_132) or (k141_615_28 and k141_615_29 and k141_615_30 and k141_615_31) or (k141_615_28 and k141_615_29 and k141_615_30 and k141_615_31 and k141_615_32) | -
4PCP: Tetrapeptide L,D-carboxypeptidase | L-alanine-D-glutamate-meso-2,6-diaminoheptanedioate-D-alanine + H2O → L-alanine-D-glutamate-meso-2,6-diaminoheptanedioate + D-Alanine | cytosol | - | k141_615_86 | -
UM4PL: UDP-N-acetylmuramate:L-alanyl-gamma-D-glutamyl-meso-diaminopimelate-D-alanine ligase | L-alanine-D-glutamate-meso-2,6-diaminoheptanedioate-D-alanine + ATP + UDP-N-acetylmuramate → ADP + H+ + Phosphate + UDP-N-acetylmuramoyl-L-alanyl-D-gamma-glutamyl-meso-2,6-diaminopimelate-D-alanine | cytosol | - | k141_267_95 | -
UM4PCP: UDP-N-acetylmuramoyl-L-alanyl-D-gamma-glutamyl-meso-2,6-diaminopimelate-D-alanine L,D-carboxypeptidase | H2O + UDP-N-acetylmuramoyl-L-alanyl-D-gamma-glutamyl-meso-2,6-diaminopimelate-D-alanine → D-Alanine + UDP-N-acetylmuramoyl-L-alanyl-D-gamma-glutamyl-meso-2,6-diaminopimelate | cytosol | - | k141_615_86 | -
AGM4PCPpp: N-Acetyl-D-glucosamine(anhydrous)N-Acetylmuramyl-tetrapeptide L,D-carboxypeptidase (periplasmic) | N-Acetyl-D-glucosamine(anhydrous)N-Acetylmuramyl-tetrapeptide + H2O → D-Alanine + N-Acetyl-D-glucosamine(anhydrous)N-Acetylmuramyl-tripeptide | periplasm | - | k141_475_127 | -
AGM4Pt2pp: GlcNAc-anhMurNAc tetrapeptide transport in via proton symport (periplasm) | N-Acetyl-D-glucosamine(anhydrous)N-Acetylmuramyl-tetrapeptide [periplasm] + H+ [periplasm] → N-Acetyl-D-glucosamine(anhydrous)N-Acetylmuramyl-tetrapeptide [cytosol] + H+ [cytosol] | several | - | k141_573_46 | -
AGM4PA: N-Acetyl-D-glucosamine(anhydrous)N-Acetylmuramyl-tetrapeptide amidase | N-Acetyl-D-glucosamine(anhydrous)N-Acetylmuramyl-tetrapeptide + H2O → L-alanine-D-glutamate-meso-2,6-diaminoheptanedioate-D-alanine + N-Acetyl-D-glucosamine(anhydrous)N-Acetylmuramic acid | cytosol | - | k141_120_31 or k141_86_156 | -
AGM4PCP: N-Acetyl-D-glucosamine(anhydrous)N-Acetylmuramyl-tetrapeptide L,D-carboxypeptidase | N-Acetyl-D-glucosamine(anhydrous)N-Acetylmuramyl-tetrapeptide + H2O → D-Alanine + N-Acetyl-D-glucosamine(anhydrous)N-Acetylmuramyl-tripeptide | cytosol | - | k141_615_86 | -
AGM4PH: N-Acetyl-D-glucosamine(anhydrous)N-Acetylmuramyl-tetrapeptide beta -1,4-N-acetylglucosaminidase | N-Acetyl-D-glucosamine(anhydrous)N-Acetylmuramyl-tetrapeptide + H2O → N-Acetyl-D-glucosamine + 1,6-anhydrous-N-Acetylmuramyl-tetrapeptide | cytosol | - | k141_573_11 or k141_654_49 | -
AM4PA: Anhydrous-N-Acetylmuramyl-tetrapeptide amidase | 1,6-anhydrous-N-Acetylmuramyl-tetrapeptide + H2O → L-alanine-D-glutamate-meso-2,6-diaminoheptanedioate-D-alanine + 1,6-anhydrous-N-Acetylmuramate | cytosol | - | k141_120_31 or k141_86_156 | -
AM4PCP: Anhydrous-N-Acetylmuramyl-tetrapeptide L,D-carboxypeptidase | 1,6-anhydrous-N-Acetylmuramyl-tetrapeptide + H2O → D-Alanine + 1,6-anhydrous-N-Acetylmuramyl-tripeptide | cytosol | - | k141_615_86 | -
MDDEP3pp: Murein D,D-endopeptidase (murein5px4p) (periplasm) | H2O + Two disacharide linked murein units, pentapeptide crosslinked tetrapeptide (A2pm->D-ala) (middle of chain) → Two linked disacharide pentapeptide and tetrapeptide murein units (uncrosslinked, middle of chain) | periplasm | - | k141_378_82 or k141_381_60 or k141_406_76 or k141_475_127 or k141_475_80 or k141_552_18 or k141_554_41 | -
MDDEP4pp: Murein D,D-endopeptidase (murein4px4px4p) (periplasm) | H2O + Three disacharide linked murein units (tetrapeptide crosslinked tetrapeptide (A2pm->D-ala) & tetrapeptide corsslinked tetrapeptide (A2pm->D-ala)) (middle of chain) → Three disacharide linked murein units (tetrapeptide crosslinked tetrapeptide (A2pm->D-ala), one uncrosslinked tetrapaptide) (middle of chain) | periplasm | - | k141_378_82 or k141_381_60 or k141_406_76 or k141_475_127 or k141_475_80 or k141_552_18 or k141_554_41 | -
MLTGY4pp: Murein lytic transglycosylase (murein4px4p4p) (periplasm) | Three disacharide linked murein units (tetrapeptide crosslinked tetrapeptide (A2pm->D-ala), one uncrosslinked tetrapaptide) (middle of chain) → N-Acetyl-D-glucosamine(anhydrous)N-Acetylmuramyl-tetrapeptide + Two disacharide linked murein units, tetrapeptide corsslinked tetrapeptide (A2pm->D-ala) (middle of chain) | periplasm | - | k141_120_145 or k141_209_6 or k141_413_17 or k141_493_24 or k141_615_85 or k141_654_59 or k141_695_5 or k141_86_155 or k141_86_42 | -
MDDEP1pp: Murein D,D-endopeptidase (murein4px4p) (periplasm) | H2O + Two disacharide linked murein units, tetrapeptide corsslinked tetrapeptide (A2pm->D-ala) (middle of chain) → Two linked disacharide tetrapeptide murein units (uncrosslinked, middle of chain) | periplasm | - | k141_378_82 or k141_381_60 or k141_406_76 or k141_475_127 or k141_475_80 or k141_552_18 or k141_554_41 | -
MLTGY1pp: Murein lytic transglycosylase (murein4p4p) (periplasm) | Two linked disacharide tetrapeptide murein units (uncrosslinked, middle of chain) → 2 N-Acetyl-D-glucosamine(anhydrous)N-Acetylmuramyl-tetrapeptide | periplasm | - | k141_120_145 or k141_209_6 or k141_413_17 or k141_493_24 or k141_615_85 or k141_654_59 or k141_695_5 or k141_86_155 or k141_86_42 | -
MLDEP1pp: Murein L,D-endopeptidase (murein3px3p) (periplasm) | H2O + Two disacharide linked murein units, tripeptide crosslinked tripeptide (A2pm->A2pm) (middle of chain) → Two linked disacharide tripeptide murein units (uncrosslinked, middle of chain) | periplasm | - | k141_110_21 or k141_163_7 or k141_406_215 or k141_406_76 or k141_487_19 or k141_493_27 | -
MLTGY3pp: Murein lytic transglycosylase (murein3p3p) (periplasm) | Two linked disacharide tripeptide murein units (uncrosslinked, middle of chain) → 2 N-Acetyl-D-glucosamine(anhydrous)N-Acetylmuramyl-tripeptide | periplasm | - | k141_120_145 or k141_209_6 or k141_413_17 or k141_493_24 or k141_615_85 or k141_654_59 or k141_695_5 or k141_86_155 or k141_86_42 | -
MLDEP2pp: Murein L,D-endopeptidase (murein5px3p) (periplasm) | H2O + Two disacharide linked murein units, pentapeptide corsslinked tripeptide (A2pm->A2pm) (middle of chain) → Two linked disacharide pentapeptide and tripeptide murein units (uncrosslinked, middle of chain) | periplasm | - | k141_110_21 or k141_163_7 or k141_406_215 or k141_406_76 or k141_487_19 or k141_493_27 | -

Genes: k141_475_129, k141_475_130, k141_475_131, k141_475_132, k141_410_19, k141_615_28, k141_615_29, k141_615_30, k141_615_31, k141_615_32, k141_615_86, k141_475_127, k141_654_37, k141_120_31, k141_86_156, k141_267_33, k141_393_63, k141_406_163, k141_573_11, k141_654_49, k141_573_46, k141_117_13, k141_552_12, k141_410_24, k141_381_74, k141_410_23, k141_241_105, k141_267_121, k141_393_1, k141_378_82, k141_381_60, k141_406_76, k141_475_80, k141_552_18, k141_554_41, k141_110_21, k141_163_7, k141_406_215, k141_487_19, k141_493_27, k141_120_145, k141_209_6, k141_413_17, k141_493_24, k141_615_85, k141_654_59, k141_695_5, k141_86_155, k141_86_42, k141_267_95